One subsystem of OptFlux repository model iJR904, a genome-scale metabolic model of Escherichia coli str. K-12 substr. MG1655: 80 reactions and 64 genes.

reaction | equation | compartment | EC | gene rule | PMID
D-alanine-D-alanine ligase (reversible) | 2 D-Alanine + ATP ⇌ ADP + D-Alanyl-D-alanine + H+ + Phosphate | cytosol | 6.3.2.4 | (ddlA [b0381]) or (ddlB [b0092]) | -
UDP-N-acetylmuramoyl-L-alanyl-D-glutamyl-meso-2,6-diaminopimeloyl-D-alanyl-D-alanine synthetase | D-Alanyl-D-alanine + ATP + UDP-N-acetylmuramoyl-L-alanyl-D-gamma-glutamyl-meso-2,6-diaminopimelate → ADP + H+ + Phosphate + UDP-N-acetylmuramoyl-L-alanyl-D-glutamyl-meso-2,6-diaminopimeloyl-D-alanyl-D-alanine | cytosol | 6.3.2.15 | murF [b0086] | -
phospho-N-acetylmuramoyl-pentapeptide-transferase (meso-2,6-diaminopimelate) | Undecaprenyl phosphate + UDP-N-acetylmuramoyl-L-alanyl-D-glutamyl-meso-2,6-diaminopimeloyl-D-alanyl-D-alanine → Undecaprenyl-diphospho-N-acetylmuramoyl-L-alanyl-D-glutamyl-meso-2,6-diaminopimeloyl-D-alanyl-D-alanine + UMP | cytosol | 2.7.8.13 | mraY [b0087] | -
UDP-N-acetylglucosamine-N-acetylmuramyl-(pentapeptide)pyrophosphoryl-undecaprenol N-acetylglucosamine transferase | UDP-N-acetyl-D-glucosamine + Undecaprenyl-diphospho-N-acetylmuramoyl-L-alanyl-D-glutamyl-meso-2,6-diaminopimeloyl-D-alanyl-D-alanine → H+ + Undecaprenyl-diphospho-N-acetylmuramoyl-(N-acetylglucosamine)-L-ala-D-glu-meso-2,6-diaminopimeloyl-D-ala-D-ala + UDP | cytosol | 2.4.1.227 | murG [b0090] | -
Peptidoglycan subunit synthesis | Undecaprenyl-diphospho-N-acetylmuramoyl-(N-acetylglucosamine)-L-ala-D-glu-meso-2,6-diaminopimeloyl-D-ala-D-ala → H+ + Peptidoglycan subunit of Escherichia coli + Undecaprenyl diphosphate | cytosol | - | - | -
undecaprenyl-diphosphatase | H2O + Undecaprenyl diphosphate → H+ + Phosphate + Undecaprenyl phosphate | cytosol | 3.6.1.27 | - | -
UDP-N-acetylglucosamine:undecaprenylphosphate N-acetylglucosamine -1-phosphate transferase | UDP-N-acetyl-D-glucosamine + Undecaprenyl phosphate → UMP + Undecaprenyl diphospho N-acetyl-glucosamine | cytosol | - | wecA [b3784] | -
UDP-N-acetyl-D-mannosaminuronic acid transferase | UDP-N-acetyl-D-mannosaminouronate + Undecaprenyl diphospho N-acetyl-glucosamine → H+ + UDP + Undecaprenyl-diphospho-N-acetylglucosamine-N-acetylmannosaminuronate | cytosol | 2.4.1.180 | rffM [b3794] | -
dTDP-N-4-acetamido-4,6-dideoxy-D-galactose transferase | dTDP-4-acetamido-4,6-dideoxy-D-galactose + Undecaprenyl-diphospho-N-acetylglucosamine-N-acetylmannosaminuronate → dTDP + H+ + Undecaprenyl-diphospho N-acetylglucosamine-N-acetylmannosaminuronate-N-acetamido-4,6-dideoxy-D-galactose | cytosol | 2.4.1.325 | wzyE [b3793] | -
ECA polymerization (Ecoli) | Undecaprenyl-diphospho N-acetylglucosamine-N-acetylmannosaminuronate-N-acetamido-4,6-dideoxy-D-galactose → Enterobacterial common antigen polysaccharide (Ecoli) + H+ + Undecaprenyl diphosphate | cytosol | - | - | -
glucosamine-1-phosphate N-acetyltransferase | Acetyl-CoA + D-Glucosamine 1-phosphate → N-Acetyl-D-glucosamine 1-phosphate + CoA + H+ | cytosol | 2.3.1.157 | glmU [b3730] | -
UDP-N-acetylglucosamine diphosphorylase | N-Acetyl-D-glucosamine 1-phosphate + H+ + UTP → Diphosphate + UDP-N-acetyl-D-glucosamine | cytosol | 2.7.7.23 | glmU [b3730] | -
UDP-N-acetylglucosamine 2-epimerase | UDP-N-acetyl-D-glucosamine → UDP-N-acetyl-D-mannosamine | cytosol | 5.1.3.14 | wecB [b3786] | -
UDP-N-acetyl-D-mannosamine oxidoreductase | H2O + 2 NAD+ + UDP-N-acetyl-D-mannosamine → 3 H+ + 2 NADH + UDP-N-acetyl-D-mannosaminouronate | cytosol | 1.1.1.336 | wecC [b3787] | -
UDP-N-acetylglucosamine acyltransferase | (R)-3-Hydroxytetradecanoyl-[acyl-carrier protein] + UDP-N-acetyl-D-glucosamine ⇌ acyl carrier protein + UDP-3-O-(3-hydroxytetradecanoyl)-N-acetylglucosamine | cytosol | 2.3.1.129 | lpxA [b0181] | -
acyl-[acyl-carrier-protein] synthetase (n-C14:0) | acyl carrier protein + ATP + tetradecanoate (n-C14:0) → AMP + Myristoyl-ACP (n-C14:0ACP) + Diphosphate | cytosol | 6.2.1.20 | aas [b2836] | -
Endotoxin Synthesis (myristoyl transferase) | KDO(2)-lipid IV(A) with laurate + Myristoyl-ACP (n-C14:0ACP) → acyl carrier protein + KDO(2)-lipid (A) | cytosol | 2.3.1.243 | lpxM [b1855] | -
acyl-[acyl-carrier-protein] synthetase  (n-C14:1) | acyl carrier protein + ATP + tetradecenoate (n-C14:1) → AMP + Diphosphate + cis-tetradec-7-enoyl-[acyl-carrier protein] (n-C14:1) | cytosol | 6.2.1.20 | aas [b2836] | -
acyl-[acyl-carrier-protein] synthetase  (n-C16:0) | acyl carrier protein + ATP + Hexadecanoate (n-C16:0) → AMP + Palmitoyl-ACP (n-C16:0ACP) + Diphosphate | cytosol | 6.2.1.20 | aas [b2836] | -
acyl-[acyl-carrier-protein] synthetase  (n-C16:1) | acyl carrier protein + ATP + Hexadecenoate (n-C16:1) → AMP + cis-hexadec-9-enoyl-[acyl-carrier protein] (n-C16:1) + Diphosphate | cytosol | 6.2.1.20 | aas [b2836] | -
Endotoxin Synthesis (palmitoleoyl ACP) | cis-hexadec-9-enoyl-[acyl-carrier protein] (n-C16:1) + KDO(2)-lipid IV(A) → acyl carrier protein + KDO(2)-lipid IV(A) with palmitoleoyl | cytosol | - | lpxP [b2378] | -
acyl-[acyl-carrier-protein] synthetase  (n-C18:1) | acyl carrier protein + ATP + octadecenoate (n-C18:1) → AMP + cis-octadec-11-enoyl-[acyl-carrier protein] (n-C18:1) + Diphosphate | cytosol | 6.2.1.20 | aas [b2836] | -
Endotoxin Synthesis (myristoyl transferase) | KDO(2)-lipid IV(A) with palmitoleoyl + Myristoyl-ACP (n-C14:0ACP) → acyl carrier protein + cold adapted KDO(2)-lipid (A) | cytosol | - | lpxM [b1855] | -
Lipopolysaccharide synthesis (Ecoli) | 3 ADP-L-glycero-D-manno-heptose + 2 CDPethanolamine + 3 CMP-3-deoxy-D-manno-octulosonate + KDO(2)-lipid (A) + 2 UDPglucose → 3 ADP + 2 CDP + 3 CMP + 10 H+ + lipopolysaccharide (Ecoli) + 2 UDP | cytosol | - | (waaL [b3622]) and (waaJ [b3626]) and (waaG [b3631]) and (waaO [b3627]) and (waaC [b3621]) and (waaF [b3620]) | -
UDP-3-O-acetylglucosamine deacetylase | H2O + UDP-3-O-(3-hydroxytetradecanoyl)-N-acetylglucosamine → Acetate + UDP-3-O-(3-hydroxytetradecanoyl)-D-glucosamine | cytosol | 3.5.1.108 | lpxC [b0096] | -
UDP-3-O-(3-hydroxymyristoyl)glucosamine acyltransferase | (R)-3-Hydroxytetradecanoyl-[acyl-carrier protein] + UDP-3-O-(3-hydroxytetradecanoyl)-D-glucosamine → acyl carrier protein + H+ + UDP-2,3-bis(3-hydroxytetradecanoyl)glucosamine | cytosol | 2.3.1.191 | lpxD [b0179] | -
Lipid A disaccaride synthase | 2,3-Bis(3-hydroxytetradecanoyl)-beta-D-glucosaminyl 1-phosphate + UDP-2,3-bis(3-hydroxytetradecanoyl)glucosamine → H+ + Lipid A Disaccharide + UDP | cytosol | 2.4.1.182 | lpxB [b0182] | -
Tetraacyldisaccharide 4'kinase | ATP + Lipid A Disaccharide → ADP + H+ + 2,3,2'3'-Tetrakis(beta-hydroxymyristoyl)-D-glucosaminyl-1,6-beta-D-glucosamine 1,4'-bisphosphate | cytosol | 2.7.1.130 | lpxK [b0915] | -
_3-deoxy-D-manno-octulosonic acid transferase | CMP-3-deoxy-D-manno-octulosonate + 2,3,2'3'-Tetrakis(beta-hydroxymyristoyl)-D-glucosaminyl-1,6-beta-D-glucosamine 1,4'-bisphosphate → CMP + H+ + KDO-lipid IV(A) | cytosol | 2.4.99.12 | waaA [b3633] | -
_3-deoxy-D-manno-octulosonic acid transferase | CMP-3-deoxy-D-manno-octulosonate + KDO-lipid IV(A) → CMP + H+ + KDO(2)-lipid IV(A) | cytosol | 2.4.99.13 | waaA [b3633] | -
Endotoxin Synthesis (lauroyl transferase) | Dodecanoyl-ACP (n-C12:0ACP) + KDO(2)-lipid IV(A) → acyl carrier protein + KDO(2)-lipid IV(A) with laurate | cytosol | 2.3.1.241 | lpxL [b1054] | -
UDP-sugar hydrolase | H2O + UDP-2,3-bis(3-hydroxytetradecanoyl)glucosamine → 2 H+ + 2,3-Bis(3-hydroxytetradecanoyl)-beta-D-glucosaminyl 1-phosphate + UMP | cytosol | 3.6.1.54 | ushA [b0480] | -
UDP-N-acetylglucosamine 1-carboxyvinyltransferase | Phosphoenolpyruvate + UDP-N-acetyl-D-glucosamine → Phosphate + UDP-N-acetyl-3-O-(1-carboxyvinyl)-D-glucosamine | cytosol | 2.5.1.7 | murA [b3189] | -
UDP-N-acetylenolpyruvoylglucosamine reductase | H+ + NADPH + UDP-N-acetyl-3-O-(1-carboxyvinyl)-D-glucosamine → NADP+ + UDP-N-acetylmuramate | cytosol | 1.1.1.158 | murB [b3972] | -
UDP-N-acetylmuramoyl-L-alanine synthetase | L-Alanine + ATP + UDP-N-acetylmuramate → ADP + H+ + Phosphate + UDP-N-acetylmuramoyl-L-alanine | cytosol | 6.3.2.8 | murC [b0091] | -
UDP-N-acetylmuramoyl-L-alanyl-D-glutamate synthetase | ATP + D-Glutamate + UDP-N-acetylmuramoyl-L-alanine → ADP + H+ + Phosphate + UDP-N-acetylmuramoyl-L-alanyl-D-glutamate | cytosol | 6.3.2.9 | murD [b0088] | -
UDP-N-acetylmuramoyl-L-alanyl-D-glutamyl-meso-2,6-diaminopimelate synthetase | meso-2,6-Diaminoheptanedioate + ATP + UDP-N-acetylmuramoyl-L-alanyl-D-glutamate → ADP + H+ + Phosphate + UDP-N-acetylmuramoyl-L-alanyl-D-gamma-glutamyl-meso-2,6-diaminopimelate | cytosol | 6.3.2.13 | murE [b0085] | -
glucose-1-phosphate thymidylyltransferase | dTTP + D-Glucose 1-phosphate + H+ → dTDPglucose + Diphosphate | cytosol | 2.7.7.24 | (rffH [b3789]) or (rfbA [b2039]) | -
dTDPglucose 4,6-dehydratase | dTDPglucose → dTDP-4-dehydro-6-deoxy-D-glucose + H2O | cytosol | 4.2.1.46 | (rfbB [b2041]) or (rffG [b3788]) | -
dTDP-4-amino-4,6-dideoxy-D-glucose transaminase | dTDP-4-dehydro-6-deoxy-D-glucose + L-Glutamate → 2-Oxoglutarate + dTDP-4-amino-4,6-dideoxy-D-galactose | cytosol | 2.6.1.33 | wecE [b3791] | -
dTDP-4-amino-4,6-dideoxy-D-glucose acetyltransferase | Acetyl-CoA + dTDP-4-amino-4,6-dideoxy-D-galactose → CoA + dTDP-4-acetamido-4,6-dideoxy-D-galactose + H+ | cytosol | 2.3.1.210 | rffC [b3790] | -
dTDP-4-dehydrorhamnose 3,5-epimerase | dTDP-4-dehydro-6-deoxy-D-glucose → dTDP-4-dehydro-6-deoxy-L-mannose | cytosol | 5.1.3.13 | rfbC [b2038] | -
dTDP-4-dehydrorhamnose reductase | dTDP-4-dehydro-6-deoxy-L-mannose + H+ + NADPH → dTDP-L-rhamnose + NADP+ | cytosol | 1.1.1.133 | rfbD [b2040] | -
UTP-glucose-1-phosphate uridylyltransferase (irreversible) | D-Glucose 1-phosphate + H+ + UTP → Diphosphate + UDPglucose | cytosol | 2.7.7.9 | (galU [b1236]) or (galF [b2042]) | -
UDPglucose 6-dehydrogenase | H2O + 2 NAD+ + UDPglucose → 3 H+ + 2 NADH + UDP-D-glucuronate | cytosol | 1.1.1.22 | ugd [b2028] | -
glutamine-fructose-6-phosphate transaminase | D-Fructose 6-phosphate + L-Glutamine → D-Glucosamine 6-phosphate + L-Glutamate | cytosol | 2.6.1.16 | glmS [b3729] | -
phosphoglucosamine mutase | D-Glucosamine 1-phosphate ⇌ D-Glucosamine 6-phosphate | cytosol | 5.4.2.10 | glmM [b3176] | -
glutamate racemase | D-Glutamate ⇌ L-Glutamate | cytosol | 5.1.1.3 | murI [b3967] | -
Glycerophosphodiester phosphodiesterase (Glycerophosphoserine) | Glycerophosphoserine + H2O → Glycerol 3-phosphate + H+ + L-Serine | cytosol | 3.1.4.46 | glpQ [b2239] | -
Glycerophosphodiester phosphodiesterase (Glycerophosphoinositol) | sn-Glycero-3-phospho-1-inositol + H2O → Glycerol 3-phosphate + H+ + myo-Inositol | cytosol | 3.1.4.46 | glpQ [b2239] | -
_3-deoxy -D-manno-octulosonic -acid 8-phosphate synthase | D-Arabinose 5-phosphate + H2O + Phosphoenolpyruvate → 3-Deoxy-D-manno-octulosonate 8-phosphate + Phosphate | cytosol | 4.1.2.16 | kdsA [b1215] | -
_3-deoxy-manno-octulosonate-8-phosphatase | H2O + 3-Deoxy-D-manno-octulosonate 8-phosphate → 3-Deoxy-D-manno-2-octulosonate + Phosphate | cytosol | 3.1.3.45 | - | -
_3-deoxy-manno-octulosonate cytidylyltransferase | CTP + 3-Deoxy-D-manno-2-octulosonate → CMP-3-deoxy-D-manno-octulosonate + Diphosphate | cytosol | 2.7.7.38 | kdsB [b0918] | -
mannose-1-phosphate guanylyltransferase (GDP) | GDP + H+ + D-Mannose 1-phosphate → GDP-D-mannose + Phosphate | cytosol | 2.7.7.22 | cpsB [b2049] | -
GDP-D-mannose dehydratase | GDP-D-mannose → GDP-4-dehydro-6-deoxy-D-mannose + H2O | cytosol | 4.2.1.47 | gmd [b2053] | -
GDP-4-dehydro-6-deoxy-D-mannose epimerase | GDP-4-dehydro-6-deoxy-D-mannose → GDP-4-oxo-L-fucose | cytosol | 5 | fcl [b2052] | -
GDP-4-oxo-L-fucose reductase | GDP-4-oxo-L-fucose + H+ + NADPH → GDP-L-fucose + NADP+ | cytosol | 1.1.1.271 | fcl [b2052] | -
myo-inositol 1-phosphatase | H2O + 1D-myo-Inositol 1-phosphate → myo-Inositol + Phosphate | cytosol | 3.1.3.25 | suhB [b2533] | -
ethanolamine phosphotransferase | CMP + H+ + 0.02 Phosphatidylethanolamine (ecoli) ⇌ 0.02 1,2-Diacylglycerol (E.coli) + CDPethanolamine | cytosol | 2.7.8.1 | - | -
Diacylglycerol kinase | 0.02 1,2-Diacylglycerol (E.coli) + ATP → ADP + H+ + 0.02 phosphatidate (E.coli) | cytosol | 2.7.1.107 | dgkA [b4042] | -
Phosphatidate phosphatase | H2O + 0.02 phosphatidate (E.coli) → 0.02 1,2-Diacylglycerol (E.coli) + Phosphate | cytosol | 3.1.3.4 | - | -
Phospholipase A (phosphatidylglycerol) | H2O + 0.02 Phosphatidylglycerol (Ecoli) → 0.02 acyl-glycerophosphoglycerol (E.coli) + H+ + 0.36 Hexadecanoate (n-C16:0) + 0.07 Hexadecenoate (n-C16:1) + 0.5 octadecenoate (n-C18:1) + 0.02 tetradecanoate (n-C14:0) + 0.05 tetradecenoate (n-C14:1) | cytosol | - | pldA [b3821] | -
Lysophospholipase L (acyl-glycerophosphoglycerol) | 0.02 acyl-glycerophosphoglycerol (E.coli) + H2O → Glycerophosphoglycerol + H+ + 0.36 Hexadecanoate (n-C16:0) + 0.07 Hexadecenoate (n-C16:1) + 0.5 octadecenoate (n-C18:1) + 0.02 tetradecanoate (n-C14:0) + 0.05 tetradecenoate (n-C14:1) | cytosol | - | pldB [b3825] | -
Glycerophosphodiester phosphodiesterase (Glycerophosphoglycerol) | Glycerophosphoglycerol + H2O → Glycerol + Glycerol 3-phosphate + H+ | cytosol | 3.1.4.46 | glpQ [b2239] | -
Lysophospholipase L (acyl transfer to phosphatidylglycerol) | 0.02 acyl-glycerophosphoglycerol (E.coli) + 0.02 Phosphatidylglycerol (Ecoli) → 0.02 acyl phosphatidylglycerol (E.coli) + Glycerophosphoglycerol | cytosol | - | pldB [b3825] | -
Phosphlipase A (phosphatidylethanolamine) | H2O + 0.02 Phosphatidylethanolamine (ecoli) → 0.02 acyl-glycerophosphoethanolamine (E.coli) + H+ + 0.36 Hexadecanoate (n-C16:0) + 0.07 Hexadecenoate (n-C16:1) + 0.5 octadecenoate (n-C18:1) + 0.02 tetradecanoate (n-C14:0) + 0.05 tetradecenoate (n-C14:1) | cytosol | - | pldA [b3821] | -
Lysophospholipase L (acyl-glycerophosphoethanolamine) | 0.02 acyl-glycerophosphoethanolamine (E.coli) + H2O → sn-Glycero-3-phosphoethanolamine + H+ + 0.36 Hexadecanoate (n-C16:0) + 0.07 Hexadecenoate (n-C16:1) + 0.5 octadecenoate (n-C18:1) + 0.02 tetradecanoate (n-C14:0) + 0.05 tetradecenoate (n-C14:1) | cytosol | - | pldB [b3825] | -
Glycerophosphodiester phosphodiesterase (Glycerophosphoethanolamine) | sn-Glycero-3-phosphoethanolamine + H2O → Ethanolamine + Glycerol 3-phosphate + H+ | cytosol | 3.1.4.46 | glpQ [b2239] | -
Ethanolamine ammonia-lyase | Ethanolamine → Acetaldehyde + Ammonium | cytosol | 4.3.1.7 | eutB [b2441] and eutC [b2440] | -
Lysophospholipase L (acyl transfer to phosphatidylglycerol) | 0.02 acyl-glycerophosphoethanolamine (E.coli) + 0.02 Phosphatidylglycerol (Ecoli) → 0.02 acyl phosphatidylglycerol (E.coli) + sn-Glycero-3-phosphoethanolamine | cytosol | - | pldB [b3825] | -
Phospholipase A (phosphatidylcholine) | H2O + 0.02 Phosphatidylcholine (E.coli) → 0.02 acyl-glycerophosphocholine + H+ + 0.36 Hexadecanoate (n-C16:0) + 0.07 Hexadecenoate (n-C16:1) + 0.5 octadecenoate (n-C18:1) + 0.02 tetradecanoate (n-C14:0) + 0.05 tetradecenoate (n-C14:1) | cytosol | - | pldA [b3821] | -
Lysophospholipase L (acyl-glycerophosphocholine) | 0.02 acyl-glycerophosphocholine + H2O → sn-Glycero-3-phosphocholine + H+ + 0.36 Hexadecanoate (n-C16:0) + 0.07 Hexadecenoate (n-C16:1) + 0.5 octadecenoate (n-C18:1) + 0.02 tetradecanoate (n-C14:0) + 0.05 tetradecenoate (n-C14:1) | cytosol | - | pldB [b3825] | -
Glycerophosphodiester phosphodiesterase (Glycerophosphocholine) | sn-Glycero-3-phosphocholine + H2O → Choline + Glycerol 3-phosphate + H+ | cytosol | 3.1.4.46 | glpQ [b2239] | -
Lysophospholipase L (acyl transfer to phosphatidylglycerol) | 0.02 acyl-glycerophosphocholine + 0.02 Phosphatidylglycerol (Ecoli) → 0.02 acyl phosphatidylglycerol (E.coli) + sn-Glycero-3-phosphocholine | cytosol | - | pldB [b3825] | -
sedoheptulose 7-phosphate isomerase | Sedoheptulose 7-phosphate → D-Glycero-D-manno-heptose 7-phosphate | cytosol | 5.3.1.28 | gmhA [b0222] | -
D-glycero-D-manno-heptose 7-phosphate kinase | ATP + D-Glycero-D-manno-heptose 7-phosphate → ADP + D-Glycero-D-manno-heptose 1,7-bisphosphate + H+ | cytosol | - | hldE [b3052] | -
D-glycero-D-manno-heptose 1,7-bisphosphate phosphatase | D-Glycero-D-manno-heptose 1,7-bisphosphate + H2O → D-Glycero-D-manno-heptose 1-phosphate + Phosphate | cytosol | - | gmhB [b0200] | -
D-glycero-D-manno-hepose 1-phosphate adenyltransferase | ATP + D-Glycero-D-manno-heptose 1-phosphate + H+ → ADP-D-glycero-D-manno-heptose + Diphosphate | cytosol | 2.7.7.70 | hldE [b3052] | -
ADP-D-glycero-D-manno-heptose epimerase | ADP-D-glycero-D-manno-heptose → ADP-L-glycero-D-manno-heptose | cytosol | 5.1.3.20 | rfaD [b3619] | -
UDPgalactopyranose mutase | UDPgalactose → UDP-D-galacto-1,4-furanose | cytosol | 5.4.99.9 | glf [b2036] | -

Subsystem: Cell Envelope Biosynthesis